Iron uptake and metabolism in an organism or community that the file does not name
Subsystem of SRR9222033.asm1 (Gibbons-Lab/2021_microbiome_course_data), a genome-scale metabolic model of an organism or community that the file does not name. It holds 6 reactions and 4 genes.
The model file names no subsystems; reactions are grouped by the subsystem or pathway that their identifiers have in BiGG, VMH, KEGG or MetaCyc, so a group may be only a fragment of its pathway.

- ATP [cytosol] + Fe(III)dicitrate [periplasm] + H2O [cytosol] -> ADP [cytosol] + Fe(III)dicitrate [cytosol] + H+ [cytosol] + Phosphate [cytosol]. Iron transport from ferric dicitrate via ABC system  periplasm, encoded by k141_86_6.
- 2 Citrate + Iron (Fe3+) <-> Fe(III)dicitrate in the cytosol. Ferric dicitrate chelation, spontaneous (no gene).
- Ferrypyoverdine P putida KT2440 specific [extracellular space] + H+ [periplasm] -> Ferrypyoverdine P putida KT2440 specific [periplasm] + H+ [cytosol]. Ferrypioverdine  Pputida specific  Ton dependent transport, encoded by k141_86_28.
- 2 Ferrypyoverdine P putida KT2440 specific + Reduced pyrroloquinoline-quinone <-> 2 Fe2+ + 2 H+ + Pyrroloquinoline-quinone + 2 Pyoverdine P putida specific in the periplasm. Ferrypyoverdine  dissociation reduction  Pputida specific, no gene assigned.
- ATP [cytosol] + H2O [cytosol] + Pyoverdine P putida specific [periplasm] -> ADP [cytosol] + H+ [cytosol] + Phosphate [cytosol] + Pyoverdine P putida specific [extracellular space]. Pyoverdine export system, encoded by k141_171_222 and k141_75_41.
- Iron (Fe3+) + Pyoverdine P putida specific <-> Ferrypyoverdine P putida KT2440 specific in the extracellular space. Ferripyoverdine complex formation  P putida KT2440 specific, spontaneous (no gene).